Thiamine metabolism in Saccharomyces cerevisiae
Subsystem of Lu2019 - Genome scale metabolic model for Saccharomyces cerevisiae - yeastGEM8.5.0 (BioModels BIOMD0000001063), a genome-scale metabolic model of Saccharomyces cerevisiae. It holds 11 reactions and 8 genes.
The model assigns no subsystems; reactions are grouped by the KEGG pathway of their KEGG reaction, so a group may be only a fragment of its pathway.

- H2O + TMP → phosphate + thiamine in the extracellular. thiamin phosphatase (EC 3.1.3.2), encoded by PHO3.
- L-glycine + NAD + Sulfur donor ⇌ 3 H2O + nicotinamide + ADP-5-ethyl-4-methylthiazole-2-carboxylate in the cytoplasm. Thiamine thiazole synthase (Thiazole biosynthetic enzyme), encoded by THI4. added after new annotation (PR #142) | MetaNetX ID curated (PR #220)
- 5-(2-hydroxyethyl)-4-methylthiazole + ATP → 4-methyl-5-(2-phosphonooxyethyl)thiazole + ADP + H+ in the cytoplasm. hydroxyethylthiazole kinase (EC 2.5.1.3, 2.7.1.50), encoded by THI6.
- 4-amino-2-methyl-5-diphosphomethylpyrimidine + 4-methyl-5-(2-phosphonooxyethyl)thiazole + H+ → diphosphate + TMP in the cytoplasm. thiamine-phosphate diphosphorylase (EC 2.5.1.3, 2.7.1.50), encoded by THI6.
- H2O + TMP → phosphate + thiamine in the cytoplasm. thiamin phosphatase, encoded by DIA3.
- ATP + thiamine → AMP + H+ + TDP in the cytoplasm. thiamine diphosphokinase (EC 2.7.6.2), encoded by THI80.
- ATP + TDP → ADP + thiamine(1+) triphosphate(4-) in the cytoplasm. thiamine-diphosphate kinase (EC 2.7.6.2), encoded by THI80.
- H2O + thiamine → 4-amino-5-hydroxymethyl-2-methylpyrimidine + 5-(2-hydroxyethyl)-4-methylthiazole + H+ in the cytoplasm. thiaminase, no gene assigned.
- 4-amino-5-hydroxymethyl-2-methylpyrimidine + ATP → 4-amino-2-methyl-5-phosphomethylpyrimidine + ADP + H+ in the cytoplasm. hydroxymethylpyrimidine kinase (ATP) (EC 2.7.1.49, 2.7.4.7), encoded by THI20 or THI21 or THI22.
- 4-amino-2-methyl-5-phosphomethylpyrimidine + ATP → 4-amino-2-methyl-5-diphosphomethylpyrimidine + ADP in the cytoplasm. phosphomethylpyrimidine kinase (EC 2.7.1.49, 2.7.4.7), encoded by THI20 or THI21 or THI22. PMID 10383756.
- ATP + TMP → ADP + TDP in the cytoplasm. thiamine-phosphate kinase, no gene assigned.

Genes: THI6, THI20, THI21, THI22, PHO3, THI80, DIA3, THI4